KBase model GCF_001586195.1: Reactions with no subsystem (part 1 of 2)
Organism: Solibacillus silvestris
239 reactions and 247 genes.

- ATP + CoA + fa6 => PPi + AMP + fa6coa in the cytosol. FACOAL160(ISO) (EC 6.2.1.3), encoded by SOLI23_RS15830 and SOLI23_RS06000 and SOLI23_RS01125 and SOLI23_RS15085 and SOLI23_RS13540 and SOLI23_RS00260 and SOLI23_RS09630 and SOLI23_RS05505 and SOLI23_RS12050 and SOLI23_RS15325 and SOLI23_RS13975 and SOLI23_RS07795.
- fa6coa + 1-isohexadecanoyl-sn-glycerol 3-phosphate => CoA + H+ + 1,2-diisohexadecanoyl-sn-glycerol 3-phosphate in the cytosol. isohexadecanoyl-1-acylglycerol-3-phosphate O-acyltransferase (EC 2.3.1.51), encoded by SOLI23_RS17035.
- CTP + 1,2-diisohexadecanoyl-sn-glycerol 3-phosphate <=> PPi + H+ + CDP-1,2-diisohexadecanoylglycerol in the cytosol. isohexadecanoyl-phosphatidate cytidylyltransferase (EC 2.7.7.41), encoded by SOLI23_RS03760.
- L-Serine + CDP-1,2-diisohexadecanoylglycerol => CMP + 2 H+ + Diisohexadecanoylphosphatidylserine in the cytosol. isohexadecanoyl-CDPdiacylglycerol-serine O-phosphatidyltransferase (EC 2.7.8.8), encoded by SOLI23_RS11170 and SOLI23_RS07210.
- 2 H+ + Diisohexadecanoylphosphatidylserine <=> CO2 + Diisohexadecanoylphosphatidylethanolamine in the cytosol. isohexadecanoyl-phosphatidylserine decarboxylase (EC 4.1.1.65), encoded by SOLI23_RS11165.
- Glycerol-3-phosphate + CDP-1,2-diisohexadecanoylglycerol <=> CMP + Diisohexadecanoylphosphatidylglycerophosphate in the cytosol. isohexadecanoyl-CDPdiacylglycerol:sn-glycerol-3-phosphate 3-phosphatidyltransferase (EC 2.7.8.5), encoded by SOLI23_RS03960.
- ATP + 1,2-Diisohexadecanoyl-sn-glycerol <=> ADP + 1,2-diisohexadecanoyl-sn-glycerol 3-phosphate in the cytosol. isohexadecanoyl-Diacylglycerol kinase (EC 2.7.1.107), encoded by SOLI23_RS04260.
- Glycerol-3-phosphate + fa6coa => CoA + 1-isohexadecanoyl-sn-glycerol 3-phosphate in the cytosol. isohexadecanoyl-glycerol-3-phosphate O-acyltransferase (EC 2.3.1.15), encoded by SOLI23_RS03385 and SOLI23_RS07775 and SOLI23_RS03380.
- CoA + 2 H+ + 14-methyl-pentadecanoyl-ACP <=> fa6coa + ACP in the cytosol. 14-methyl-pentadecanoyl-ACP:[acyl-carrier-protein] transferase (EC 2.3.1.0), encoded by SOLI23_RS00300 and SOLI23_RS03390.
- CoA + Myristoyl-ACP <=> Myristoyl-CoA + ACP in the cytosol. [Acyl-carrier-protein] acetyltransferase, encoded by SOLI23_RS00300 and SOLI23_RS03390.
- Glycerol-3-phosphate + Myristoyl-CoA => CoA + 1-tetradecanoyl-sn-glycerol 3-phosphate in the cytosol. myristoyl-glycerol-3-phosphate O-acyltransferase (EC 2.3.1.15), encoded by SOLI23_RS07775 and SOLI23_RS03380 and SOLI23_RS03385.
- H+ + Myristoyl-CoA + 1-tetradecanoyl-sn-glycerol 3-phosphate => CoA + 1,2-ditetradecanoyl-sn-glycerol 3-phosphate in the cytosol. myristoyl-1-acylglycerol-3-phosphate O-acyltransferase (EC 2.3.1.51), encoded by SOLI23_RS17035.
- CoA + H+ + Octodecanoyl-ACP <=> strcoa + ACP in the cytosol. stearyl-ACP:[acyl-carrier-protein] transferase (EC 2.3.1.3), encoded by SOLI23_RS00300 and SOLI23_RS03390.
- H+ + strcoa + 1-octadecanoyl-sn-glycerol 3-phosphate => CoA + 1,2-dioctadecanoyl-sn-glycerol 3-phosphate in the cytosol. stearoyl-1-acylglycerol-3-phosphate O-acyltransferase (EC 2.3.1.51), encoded by SOLI23_RS17035.
- CoA + 2 H+ + 13-methyl-tetra-decanoyl-ACP <=> fa3coa + ACP in the cytosol. 13-methyl-tetra-decanoyl-ACP:[acyl-carrier-protein] transferase (EC 2.3.1.0), encoded by SOLI23_RS00300 and SOLI23_RS03390.
- Glycerol-3-phosphate + fa3coa => CoA + 1-isopentadecanoyl-sn-glycerol 3-phosphate in the cytosol. isopentadecanoyl-glycerol-3-phosphate O-acyltransferase (EC 2.3.1.15), encoded by SOLI23_RS07775 and SOLI23_RS03380 and SOLI23_RS03385.
- fa3coa + 1-isopentadecanoyl-sn-glycerol 3-phosphate => CoA + H+ + 1,2-diisopentadecanoyl-sn-glycerol 3-phosphate in the cytosol. isopentadecanoyl-1-acylglycerol-3-phosphate O-acyltransferase (EC 2.3.1.51), encoded by SOLI23_RS17035.
- ATP + 1,2-Diisopentadecanoyl-sn-glycerol <=> ADP + 1,2-diisopentadecanoyl-sn-glycerol 3-phosphate in the cytosol. isopentadecanoyl-Diacylglycerol kinase (EC 2.7.1.107), encoded by SOLI23_RS04260.
- CTP + 1,2-diisopentadecanoyl-sn-glycerol 3-phosphate <=> PPi + H+ + CDP-1,2-diisopentadecanoylglycerol in the cytosol. isopentadecanoyl-phosphatidate cytidylyltransferase (EC 2.7.7.41), encoded by SOLI23_RS03760.
- Glycerol-3-phosphate + CDP-1,2-diisopentadecanoylglycerol <=> CMP + Diisopentadecanoylphosphatidylglycerophosphate in the cytosol. isopentadecanoyl-CDPdiacylglycerol:sn-glycerol-3-phosphate 3-phosphatidyltransferase (EC 2.7.8.5), encoded by SOLI23_RS03960.
- L-Serine + CDP-1,2-diisopentadecanoylglycerol => CMP + 2 H+ + Diisopentadecanoylphosphatidylserine in the cytosol. isopentadecanoyl-CDPdiacylglycerol-serine O-phosphatidyltransferase (EC 2.7.8.8), encoded by SOLI23_RS11170 and SOLI23_RS07210.
- 2 H+ + Diisopentadecanoylphosphatidylserine <=> CO2 + Diisopentadecanoylphosphatidylethanolamine in the cytosol. isopentadecanoyl-phosphatidylserine decarboxylase (EC 4.1.1.65), encoded by SOLI23_RS11165.
- 2-Methylbutyryl-CoA + ACP <=> CoA + H+ + 2-methylbutyryl-ACP in the cytosol. 2-methylbutanoyl-CoA:[acyl-carrier-protein] transferase (EC 2.3.1.0), encoded by SOLI23_RS00300 and SOLI23_RS03390.
- Malonyl-acyl-carrierprotein- + 2-methylbutyryl-ACP => CO2 + ACP + 4-methyl-3-oxo-hexanoyl-ACP in the cytosol. 4-methyl-3-oxo-hexanoyl-ACP:malonyl-[acyl-carrier-protein] C-acyltransferase (decarboxylating) (EC 2.3.1.0), encoded by SOLI23_RS04075 and SOLI23_RS02345 and SOLI23_RS00245 and SOLI23_RS02350.
- Isobutyryl-CoA + ACP <=> CoA + H+ + isobutyryl-ACP in the cytosol. 2-methylpropionyl-CoA:[acyl-carrier-protein] transferase (EC 2.3.1.0), encoded by SOLI23_RS00300 and SOLI23_RS03390.
- Malonyl-acyl-carrierprotein- + isobutyryl-ACP => CO2 + ACP + 4-methyl-3-oxo-pentanoyl-ACP in the cytosol. 2-methylpropionyl-ACP:malonyl-[acyl-carrier-protein] C-acyltransferase (decarboxylating) (EC 2.3.1.0), encoded by SOLI23_RS04075 and SOLI23_RS02345 and SOLI23_RS00245 and SOLI23_RS02350.
- CoA + 2 H+ + 14-methyl-hexa-decanoyl-ACP <=> fa12coa + ACP in the cytosol. 14-methyl-hexa-decanoyl-ACP:[acyl-carrier-protein] transferase (EC 2.3.1.0), encoded by SOLI23_RS00300 and SOLI23_RS03390.
- fa12coa + 1-anteisoheptadecanoyl-sn-glycerol 3-phosphate => CoA + H+ + 1,2-dianteisoheptadecanoyl-sn-glycerol 3-phosphate in the cytosol. anteisoheptadecanoyl-1-acylglycerol-3-phosphate O-acyltransferase (EC 2.3.1.51), encoded by SOLI23_RS17035.
- ATP + 1,2-Dianteisoheptadecanoyl-sn-glycerol <=> ADP + 1,2-dianteisoheptadecanoyl-sn-glycerol 3-phosphate in the cytosol. anteisoheptadecanoyl-Diacylglycerol kinase (EC 2.7.1.107), encoded by SOLI23_RS04260.
- CTP + 1,2-dianteisoheptadecanoyl-sn-glycerol 3-phosphate <=> PPi + H+ + CDP-1,2-dianteisoheptadecanoylglycerol in the cytosol. anteisoheptadecanoyl-phosphatidate cytidylyltransferase (EC 2.7.7.41), encoded by SOLI23_RS03760.
- L-Serine + CDP-1,2-dianteisoheptadecanoylglycerol => CMP + 2 H+ + Dianteisoheptadecanoylphosphatidylserine in the cytosol. anteisoheptadecanoyl-CDPdiacylglycerol-serine O-phosphatidyltransferase (EC 2.7.8.8), encoded by SOLI23_RS11170 and SOLI23_RS07210.
- 2 H+ + Dianteisoheptadecanoylphosphatidylserine <=> CO2 + Dianteisoheptadecanoylphosphatidylethanolamine in the cytosol. anteisoheptadecanoyl-phosphatidylserine decarboxylase (EC 4.1.1.65), encoded by SOLI23_RS11165.
- 41.2914 ATP + 0.00793966 NAD + 0.00793966 NADP + 0.00793966 CoA + 0.00793966 FAD + 0.00793966 Pyridoxal phosphate + 0.00793966 S-Adenosyl-L-methionine + 0.261005 L-Glutamate + 0.00793966 Heme + 0.00793966 Mn2+ + 0.409331 Glycine + 0.00793966 Zn2+ + 0.267561 L-Alanine + 0.0424026 GTP + 0.323695 L-Lysine + 0.148326 L-Aspartate + 0.00793966 GSH + 0.00793966 Sulfate + 0.193398 L-Arginine + 0.0261242 CTP + 0.261005 L-Glutamine + 0.216753 L-Serine + 0.00793966 TPP + 0.00793966 Cu2+ + 0.113498 L-Methionine + 0.0282247 UTP + 0.00793966 Ca2+ + 0.0544956 L-Tryptophan + 0.176189 L-Phenylalanine + 41.257 H+ + 0.11104 L-Tyrosine + 0.056954 L-Cysteine + 0.00793966 Tetrahydrofolate + 0.00793966 Cl- + 0.34746 L-Leucine + 0.0165022 dATP + 0.00793966 Putrescine + 0.0819482 L-Histidine + 0.161028 L-Proline + 0.148326 L-Asparagine + 0.00793966 Co2+ + 0.307716 L-Valine + 0.186842 L-Threonine + 0.00793966 Calomide + 0.00793966 10-Formyltetrahydrofolate + 0.00793966 K+ + 0.00793966 Riboflavin + 0.0103743 dGTP + 0.00793966 Mg + 0.00793966 Spermidine + 0.270429 L-Isoleucine + 0.00793966 5-Methyltetrahydrofolate + 0.0103743 dCTP + 0.0165022 TTP + 0.00793966 Siroheme + 0.00180606 Bactoprenyl diphosphate + 0.00793966 Fe2+ + 0.00793966 fe3 + 0.00180606 tcam + 0.00793966 ACP + 0.00793966 2-Demethylmenaquinone 8 + 0.00793966 Menaquinone 8 + 0.00858713 phosphatidylethanolamine dioctadecanoyl + 0.00858713 Phosphatidylglycerol dioctadecanoyl + 0.00793966 Ubiquinone-8 + 0.00180606 Peptidoglycan polymer (n subunits) + 0.00180606 glycerol teichoic acid (n=45), linked, unsubstituted + 0.00180606 glycerol teichoic acid (n=45), linked, D-ala substituted + 0.00180606 glycerol teichoic acid (n=45), linked, glucose substituted + 0.00858713 Diisoheptadecanoylphosphatidylethanolamine + 0.00858713 Dianteisoheptadecanoylphosphatidylethanolamine + 0.00858713 Diisoheptadecanoylphosphatidylglycerol + 0.00858713 Dianteisoheptadecanoylphosphatidylglycerol + 0.00180606 Stearoyllipoteichoic acid (n=24), linked, unsubstituted + 0.00180606 Isoheptadecanoyllipoteichoic acid (n=24), linked, unsubstituted + 0.00180606 Anteisoheptadecanoyllipoteichoic acid (n=24), linked, unsubstituted + 0.00180606 Stearoyllipoteichoic acid (n=24), linked, glucose substituted + 0.00180606 Isoheptadecanoyllipoteichoic acid (n=24), linked, glucose substituted + 0.00180606 Anteisoheptadecanoyllipoteichoic acid (n=24), linked, glucose substituted + 0.00180606 Stearoyllipoteichoic acid (n=24), linked, N-acetyl-D-glucosamine + 0.00180606 Isoheptadecanoyllipoteichoic acid (n=24), linked, N-acetyl-D-glucosamine + 0.00180606 Anteisoheptadecanoyllipoteichoic acid (n=24), linked, N-acetyl-D-glucosamine + 0.00180606 Stearoyllipoteichoic acid (n=24), linked, D-alanine substituted + 0.00180606 Isoheptadecanoyllipoteichoic acid (n=24), linked, D-alanine substituted + 0.00180606 Anteisoheptadecanoyllipoteichoic acid (n=24), linked, D-alanine substituted + 0.00858713 Stearoylcardiolipin (B. subtilis) + 0.00858713 Isoheptadecanoylcardiolipin (B. subtilis) + 0.00858713 Anteisoheptadecanoylcardiolipin (B. subtilis) + Protein biosynthesis + DNA replication + RNA transcription => 45.354 H2O + 41.257 ADP + 41.2491 Phosphate + 0.184899 PPi + 0.00793966 Dimethylbenzimidazole + 0.00793966 Cobinamide + Biomass + 0.00793966 apo-ACP + 0.00722423 Peptidoglycan polymer (n-1 subunits) in the cytosol. GramPositiveBiomass auto biomass, no gene assigned.
- Undecaprenyl-diphospho-N-acetylmuramoyl--N-acetylglucosamine-L-ala-D-glu-meso-2-6-diaminopimeloyl-D-ala-D-ala + Peptidoglycan polymer (n-1 subunits) <=> Bactoprenyl diphosphate + Peptidoglycan polymer (n subunits) in the cytosol. Peptidoglycan subunit synthesis, encoded by SOLI23_RS05200 and SOLI23_RS01320 and SOLI23_RS13105 and SOLI23_RS12515 and SOLI23_RS06750.
- Prenol-45n teichoic acid-alanine substituted + Peptidoglycan polymer (n-1 subunits) => H+ + Undecaprenylphosphate + glycerol teichoic acid (n=45), linked, D-ala substituted in the cytosol. Teichoic acid (D-alanine substituted) export (EC 3.6.3.40), no gene assigned.
- Prenol-45n teichoic acid-glucose substituted + Peptidoglycan polymer (n-1 subunits) => H+ + Undecaprenylphosphate + glycerol teichoic acid (n=45), linked, glucose substituted in the cytosol. Teichoic acid (glucose substituted) export (EC 3.6.3.40), no gene assigned.
- Prenol-45n teichoic acid + Peptidoglycan polymer (n-1 subunits) => H+ + Undecaprenylphosphate + glycerol teichoic acid (n=45), linked, unsubstituted in the cytosol. Teichoic acid (unsubstituted) export (EC 3.6.3.40), no gene assigned.
- Glycerol-3-phosphate + CDP-1,2-dianteisoheptadecanoylglycerol <=> CMP + Dianteisoheptadecanoylphosphatidylglycerophosphate in the cytosol. anteisoheptadecanoyl-CDPdiacylglycerol:sn-glycerol-3-phosphate 3-phosphatidyltransferase (EC 2.7.8.5), encoded by SOLI23_RS03960.
- H2O + Dianteisoheptadecanoylphosphatidylglycerophosphate => Phosphate + H+ + Dianteisoheptadecanoylphosphatidylglycerol in the cytosol. anteisoheptadecanoyl-Phosphatidylglycerophosphate phosphohydrolase (EC 3.1.3.27), no gene assigned.
- 2 Dianteisoheptadecanoylphosphatidylglycerol <=> Glycerol + Anteisoheptadecanoylcardiolipin (B. subtilis) in the cytosol. anteisoheptadecanoyl-cardiolipin synthase, encoded by SOLI23_RS16795 and SOLI23_RS08330.
- 2 Phosphatidylglycerol dioctadecanoyl <=> Glycerol + Stearoylcardiolipin (B. subtilis) in the cytosol. stearoyl-cardiolipin synthase, encoded by SOLI23_RS16795 and SOLI23_RS08330.
- 2 Diisoheptadecanoylphosphatidylglycerol <=> Glycerol + Isoheptadecanoylcardiolipin (B. subtilis) in the cytosol. isoheptadecanoyl-cardiolipin synthase, encoded by SOLI23_RS16795 and SOLI23_RS08330.
- 2 Phosphatidylglycerol ditetradecanoyl <=> Glycerol + Myristoylcardiolipin (B. subtilis) in the cytosol. myristoyl-cardiolipin synthase, encoded by SOLI23_RS16795 and SOLI23_RS08330.
- 2 Diisohexadecanoylphosphatidylglycerol <=> Glycerol + Isohexadecanoylcardiolipin (B. subtilis) in the cytosol. isohexadecanoyl-cardiolipin synthase, encoded by SOLI23_RS16795 and SOLI23_RS08330.
- 2 Diisopentadecanoylphosphatidylglycerol <=> Glycerol + Isopentadecanoylcardiolipin (B. subtilis) in the cytosol. isopentadecanoyl-cardiolipin synthase, encoded by SOLI23_RS16795 and SOLI23_RS08330.
- 2 Phosphatidylglycerol dihexadecanoyl <=> Glycerol + Palmitoylcardiolipin (B. subtilis) in the cytosol. palmitoyl-cardiolipin synthase, encoded by SOLI23_RS16795 and SOLI23_RS08330.
- 2 Diisotetradecanoylphosphatidylglycerol <=> Glycerol + Isotetradecanoylcardiolipin (B. subtilis) in the cytosol. isotetradecanoyl-cardiolipin synthase, encoded by SOLI23_RS16795 and SOLI23_RS08330.
- 2 Dianteisopentadecanoylphosphatidylglycerol <=> Glycerol + Anteisopentadecanoylcardiolipin (B. subtilis) in the cytosol. anteisopentadecanoyl-cardiolipin synthase, encoded by SOLI23_RS16795 and SOLI23_RS08330.
- Glycerol-3-phosphate + fa12coa => CoA + 1-anteisoheptadecanoyl-sn-glycerol 3-phosphate in the cytosol. anteisoheptadecanoyl-glycerol-3-phosphate O-acyltransferase (EC 2.3.1.15), encoded by SOLI23_RS07775 and SOLI23_RS03380 and SOLI23_RS03385.
- CoA + 2 H+ + 12-methyl-tetra-decanoyl-ACP <=> fa4coa + ACP in the cytosol. 12-methyl-tetra-decanoyl-ACP:[acyl-carrier-protein] transferase (EC 2.3.1.0), encoded by SOLI23_RS00300 and SOLI23_RS03390.
- Glycerol-3-phosphate + fa4coa => CoA + 1-anteisopentadecanoyl-sn-glycerol 3-phosphate in the cytosol. anteisopentadecanoyl-glycerol-3-phosphate O-acyltransferase (EC 2.3.1.15), encoded by SOLI23_RS03380 and SOLI23_RS07775 and SOLI23_RS03385.
- fa4coa + 1-anteisopentadecanoyl-sn-glycerol 3-phosphate => CoA + H+ + 1,2-dianteisopentadecanoyl-sn-glycerol 3-phosphate in the cytosol. anteisopentadecanoyl-1-acylglycerol-3-phosphate O-acyltransferase (EC 2.3.1.51), encoded by SOLI23_RS17035.
- CTP + 1,2-dianteisopentadecanoyl-sn-glycerol 3-phosphate <=> PPi + H+ + CDP-1,2-dianteisopentadecanoylglycerol in the cytosol. anteisopentadecanoyl-phosphatidate cytidylyltransferase (EC 2.7.7.41), encoded by SOLI23_RS03760.
- L-Serine + CDP-1,2-dianteisopentadecanoylglycerol => CMP + 2 H+ + Dianteisopentadecanoylphosphatidylserine in the cytosol. anteisopentadecanoyl-CDPdiacylglycerol-serine O-phosphatidyltransferase (EC 2.7.8.8), encoded by SOLI23_RS11170 and SOLI23_RS07210.
- 2 H+ + Dianteisopentadecanoylphosphatidylserine <=> CO2 + Dianteisopentadecanoylphosphatidylethanolamine in the cytosol. anteisopentadecanoyl-phosphatidylserine decarboxylase (EC 4.1.1.65), encoded by SOLI23_RS11165.
- Glycerol-3-phosphate + CDP-1,2-dianteisopentadecanoylglycerol <=> CMP + Dianteisopentadecanoylphosphatidylglycerophosphate in the cytosol. anteisopentadecanoyl-CDPdiacylglycerol:sn-glycerol-3-phosphate 3-phosphatidyltransferase (EC 2.7.8.5), encoded by SOLI23_RS03960.
- ATP + 1,2-Dianteisopentadecanoyl-sn-glycerol <=> ADP + 1,2-dianteisopentadecanoyl-sn-glycerol 3-phosphate in the cytosol. anteisopentadecanoyl-Diacylglycerol kinase (EC 2.7.1.107), encoded by SOLI23_RS04260.
- CoA + 2 H+ + 12-methyl-tridecanoyl-ACP <=> fa1coa + ACP in the cytosol. 12-methyl-tridecanoyl-ACP:[acyl-carrier-protein] transferase (EC 2.3.1.0), encoded by SOLI23_RS00300 and SOLI23_RS03390.
- fa1coa + 1-isotetradecanoyl-sn-glycerol 3-phosphate => CoA + H+ + 1,2-diisotetradecanoyl-sn-glycerol 3-phosphate in the cytosol. isotetradecanoyl-1-acylglycerol-3-phosphate O-acyltransferase (EC 2.3.1.51), encoded by SOLI23_RS17035.
- CTP + 1,2-diisotetradecanoyl-sn-glycerol 3-phosphate <=> PPi + H+ + CDP-1,2-diisotetradecanoylglycerol in the cytosol. isotetradecanoyl-phosphatidate cytidylyltransferase (EC 2.7.7.41), encoded by SOLI23_RS03760.
- L-Serine + CDP-1,2-diisotetradecanoylglycerol => CMP + 2 H+ + Diisotetradecanoylphosphatidylserine in the cytosol. isotetradecanoyl-CDPdiacylglycerol-serine O-phosphatidyltransferase (EC 2.7.8.8), encoded by SOLI23_RS11170 and SOLI23_RS07210.
- 2 H+ + Diisotetradecanoylphosphatidylserine <=> CO2 + Diisotetradecanoylphosphatidylethanolamine in the cytosol. isotetradecanoyl-phosphatidylserine decarboxylase (EC 4.1.1.65), encoded by SOLI23_RS11165.
- Glycerol-3-phosphate + CDP-1,2-diisotetradecanoylglycerol <=> CMP + Diisotetradecanoylphosphatidylglycerophosphate in the cytosol. isotetradecanoyl-CDPdiacylglycerol:sn-glycerol-3-phosphate 3-phosphatidyltransferase (EC 2.7.8.5), encoded by SOLI23_RS03960.
- ATP + 1,2-Diisotetradecanoyl-sn-glycerol <=> ADP + 1,2-diisotetradecanoyl-sn-glycerol 3-phosphate in the cytosol. isotetradecanoyl-Diacylglycerol kinase (EC 2.7.1.107), encoded by SOLI23_RS04260.
- Glycerol-3-phosphate + fa1coa => CoA + 1-isotetradecanoyl-sn-glycerol 3-phosphate in the cytosol. isotetradecanoyl-glycerol-3-phosphate O-acyltransferase (EC 2.3.1.15), encoded by SOLI23_RS07775 and SOLI23_RS03380 and SOLI23_RS03385.
- CoA + 2 H+ + 15-methyl-hexa-decanoyl-ACP <=> fa11coa + ACP in the cytosol. 15-methyl-hexa-decanoyl-ACP:[acyl-carrier-protein] transferase (EC 2.3.1.0), encoded by SOLI23_RS00300 and SOLI23_RS03390.
- Glycerol-3-phosphate + fa11coa => CoA + 1-isoheptadecanoyl-sn-glycerol 3-phosphate in the cytosol. isoheptadecanoyl-glycerol-3-phosphate O-acyltransferase (EC 2.3.1.15), encoded by SOLI23_RS07775 and SOLI23_RS03385 and SOLI23_RS03380.
- fa11coa + 1-isoheptadecanoyl-sn-glycerol 3-phosphate => CoA + H+ + 1,2-diisoheptadecanoyl-sn-glycerol 3-phosphate in the cytosol. isoheptadecanoyl-1-acylglycerol-3-phosphate O-acyltransferase (EC 2.3.1.51), encoded by SOLI23_RS17035.
- ATP + 1,2-Diisoheptadecanoyl-sn-glycerol <=> ADP + 1,2-diisoheptadecanoyl-sn-glycerol 3-phosphate in the cytosol. isoheptadecanoyl-Diacylglycerol kinase (EC 2.7.1.107), encoded by SOLI23_RS04260.
- CTP + 1,2-diisoheptadecanoyl-sn-glycerol 3-phosphate <=> PPi + H+ + CDP-1,2-diisoheptadecanoylglycerol in the cytosol. isoheptadecanoyl-phosphatidate cytidylyltransferase (EC 2.7.7.41), encoded by SOLI23_RS03760.
- L-Serine + CDP-1,2-diisoheptadecanoylglycerol => CMP + 2 H+ + Diisoheptadecanoylphosphatidylserine in the cytosol. isoheptadecanoyl-CDPdiacylglycerol-serine O-phosphatidyltransferase (EC 2.7.8.8), encoded by SOLI23_RS11170 and SOLI23_RS07210.
- 2 H+ + Diisoheptadecanoylphosphatidylserine <=> CO2 + Diisoheptadecanoylphosphatidylethanolamine in the cytosol. isoheptadecanoyl-phosphatidylserine decarboxylase (EC 4.1.1.65), encoded by SOLI23_RS11165.
- Glycerol-3-phosphate + CDP-1,2-diisoheptadecanoylglycerol <=> CMP + Diisoheptadecanoylphosphatidylglycerophosphate in the cytosol. isoheptadecanoyl-CDPdiacylglycerol:sn-glycerol-3-phosphate 3-phosphatidyltransferase (EC 2.7.8.5), encoded by SOLI23_RS03960.
- H2O + Diisoheptadecanoylphosphatidylglycerophosphate => Phosphate + H+ + Diisoheptadecanoylphosphatidylglycerol in the cytosol. isoheptadecanoyl-Phosphatidylglycerophosphate phosphohydrolase (EC 3.1.3.27), no gene assigned.
- Isovaleryl-CoA + ACP <=> CoA + H+ + isovaleryl-ACP in the cytosol. 3-methylbutanoyl-CoA:[acyl-carrier-protein] transferase (EC 2.3.1.0), encoded by SOLI23_RS00300 and SOLI23_RS03390.
- Malonyl-acyl-carrierprotein- + isovaleryl-ACP => CO2 + ACP + 5-methyl-3-oxo-hexanoyl-ACP in the cytosol. 3-methylbutanoyl-ACP:malonyl-[acyl-carrier-protein] C-acyltransferase (decarboxylating) (EC 2.3.1.0), encoded by SOLI23_RS04075 and SOLI23_RS02345 and SOLI23_RS00245 and SOLI23_RS02350.
- NADPH + H+ + 5-methyl-3-oxo-hexanoyl-ACP <=> NADP + 5-methyl-3-hydroxy-hexanoyl-ACP in the cytosol. 5-methyl-3-oxo-hexanoyl-ACP:NADP+ oxidoreductase (EC 1.1.1.0), encoded by SOLI23_RS09270 and SOLI23_RS03395 and SOLI23_RS00255 and SOLI23_RS19650 and SOLI23_RS13725 and SOLI23_RS14465 and SOLI23_RS19190 and SOLI23_RS13810 and SOLI23_RS14005 and SOLI23_RS09050 and SOLI23_RS08825 and SOLI23_RS03940 and SOLI23_RS01065 and SOLI23_RS09255 and SOLI23_RS04815 and SOLI23_RS19245 and SOLI23_RS09275 and SOLI23_RS05510 and SOLI23_RS15975 and SOLI23_RS01220 and SOLI23_RS09600.
- 5-methyl-3-hydroxy-hexanoyl-ACP => H2O + 5-methyl-trans-hex-2-enoyl-ACP in the cytosol. 5-methyl-3-hydroxy-hexanoyl-ACP hydro-lyase (EC 4.2.1.0), no gene assigned.
- NADH + H+ + 5-methyl-trans-hex-2-enoyl-ACP => NAD + 5-methyl-hexanoyl-ACP in the cytosol. 5-methyl-trans-hex-2-enoyl-ACP:NAD+ oxidoreductase (A-specific) (EC 1.3.1.0), encoded by SOLI23_RS04875.
- Malonyl-acyl-carrierprotein- + 5-methyl-hexanoyl-ACP => CO2 + ACP + 7-methyl-3-oxo-octanoyl-ACP in the cytosol. 5-methyl-hexanoyl-ACP:malonyl-[acyl-carrier-protein] C-acyltransferase (decarboxylating) (EC 2.3.1.0), encoded by SOLI23_RS04075 and SOLI23_RS02345 and SOLI23_RS00245 and SOLI23_RS02350.
- NADPH + H+ + 7-methyl-3-oxo-octanoyl-ACP <=> NADP + 7-methyl-3-hydroxy-octanoyl-ACP in the cytosol. 7-methyl-3-oxo-octanoyl-ACP:NADP+ oxidoreductase (EC 1.1.1.0), encoded by SOLI23_RS09270 and SOLI23_RS03395 and SOLI23_RS00255 and SOLI23_RS19650 and SOLI23_RS13725 and SOLI23_RS14465 and SOLI23_RS14005 and SOLI23_RS13810 and SOLI23_RS19190 and SOLI23_RS09050 and SOLI23_RS08825 and SOLI23_RS03940 and SOLI23_RS01065 and SOLI23_RS09255 and SOLI23_RS04815 and SOLI23_RS19245 and SOLI23_RS09275 and SOLI23_RS05510 and SOLI23_RS15975 and SOLI23_RS01220 and SOLI23_RS09600.
- 7-methyl-3-hydroxy-octanoyl-ACP => H2O + 7-methyl-trans-oct-2-enoyl-ACP in the cytosol. 7-methyl-3-hydroxy-octanoyl-ACP hydro-lyase (EC 4.2.1.0), no gene assigned.
- NADH + H+ + 7-methyl-trans-oct-2-enoyl-ACP => NAD + 7-methyl-octanoyl-ACP in the cytosol. 7-methyl-trans-oct-2-enoyl-ACP:NAD+ oxidoreductase (A-specific) (EC 1.3.1.0), encoded by SOLI23_RS04875.
- Malonyl-acyl-carrierprotein- + 7-methyl-octanoyl-ACP => CO2 + ACP + 9-methyl-3-oxo-decanoyl-ACP in the cytosol. 7-methyl-octanoyl-ACP:malonyl-[acyl-carrier-protein] C-acyltransferase (decarboxylating) (EC 2.3.1.0), encoded by SOLI23_RS04075 and SOLI23_RS02345 and SOLI23_RS00245 and SOLI23_RS02350.
- NADPH + H+ + 9-methyl-3-oxo-decanoyl-ACP <=> NADP + 9-methyl-3-hydroxy-decanoyl-ACP in the cytosol. 9-methyl-3-oxo-decanoyl-ACP:NADP+ oxidoreductase (EC 1.1.1.0), encoded by SOLI23_RS09270 and SOLI23_RS00255 and SOLI23_RS03395 and SOLI23_RS19650 and SOLI23_RS13725 and SOLI23_RS14465 and SOLI23_RS19190 and SOLI23_RS13810 and SOLI23_RS14005 and SOLI23_RS09050 and SOLI23_RS08825 and SOLI23_RS03940 and SOLI23_RS01065 and SOLI23_RS09255 and SOLI23_RS04815 and SOLI23_RS19245 and SOLI23_RS09275 and SOLI23_RS05510 and SOLI23_RS15975 and SOLI23_RS01220 and SOLI23_RS09600.
- 9-methyl-3-hydroxy-decanoyl-ACP => H2O + 9-methyl-trans-dec-2-enoyl-ACP in the cytosol. 9-methyl-3-hydroxy-decanoyl-ACP hydro-lyase (EC 4.2.1.0), no gene assigned.
- NADH + H+ + 9-methyl-trans-dec-2-enoyl-ACP => NAD + 9-methyl-decanoyl-ACP in the cytosol. 9-methyl-trans-dec-2-enoyl-ACP:NAD+ oxidoreductase (A-specific) (EC 1.3.1.0), encoded by SOLI23_RS04875.
- Malonyl-acyl-carrierprotein- + 9-methyl-decanoyl-ACP => CO2 + ACP + 11-methyl-3-oxo-dodecanoyl-ACP in the cytosol. 9-methyl-decanoyl-ACP:malonyl-[acyl-carrier-protein] C-acyltransferase (decarboxylating) (EC 2.3.1.0), encoded by SOLI23_RS04075 and SOLI23_RS02345 and SOLI23_RS00245 and SOLI23_RS02350.
- NADPH + H+ + 11-methyl-3-oxo-dodecanoyl-ACP <=> NADP + 11-methyl-3-hydroxy-dodecanoyl-ACP in the cytosol. 11-methyl-3-oxo-dodecanoyl-ACP:NADP+ oxidoreductase (EC 1.1.1.0), encoded by SOLI23_RS09270 and SOLI23_RS03395 and SOLI23_RS00255 and SOLI23_RS19650 and SOLI23_RS13725 and SOLI23_RS14465 and SOLI23_RS19190 and SOLI23_RS13810 and SOLI23_RS14005 and SOLI23_RS09050 and SOLI23_RS08825 and SOLI23_RS03940 and SOLI23_RS01065 and SOLI23_RS09255 and SOLI23_RS04815 and SOLI23_RS19245 and SOLI23_RS09275 and SOLI23_RS05510 and SOLI23_RS15975 and SOLI23_RS01220 and SOLI23_RS09600.
- 11-methyl-3-hydroxy-dodecanoyl-ACP => H2O + 11-methyl-trans-dodec-2-enoyl-ACP in the cytosol. 11-methyl-3-hydroxy-dodecanoyl-ACP hydro-lyase (EC 4.2.1.0), no gene assigned.
- NADH + H+ + 11-methyl-trans-dodec-2-enoyl-ACP => NAD + 11-methyl-dodecanoyl-ACP in the cytosol. 11-methyl-trans-dodec-2-enoyl-ACP:NAD+ oxidoreductase (A-specific) (EC 1.3.1.0), encoded by SOLI23_RS04875.
- Malonyl-acyl-carrierprotein- + 11-methyl-dodecanoyl-ACP => CO2 + ACP + 13-methyl-3-oxo-tetra-decanoyl-ACP in the cytosol. 11-methyl-dodecanoyl-ACP:malonyl-[acyl-carrier-protein] C-acyltransferase (decarboxylating) (EC 2.3.1.0), encoded by SOLI23_RS04075 and SOLI23_RS02345 and SOLI23_RS00245 and SOLI23_RS02350.
- NADPH + H+ + 13-methyl-3-oxo-tetra-decanoyl-ACP <=> NADP + 13-methyl-3-hydroxy-tetra-decanoyl-ACP in the cytosol. 13-methyl-3-oxo-tetra-decanoyl-ACP:NADP+ oxidoreductase (EC 1.1.1.0), encoded by SOLI23_RS09270 and SOLI23_RS00255 and SOLI23_RS03395 and SOLI23_RS19650 and SOLI23_RS13725 and SOLI23_RS14465 and SOLI23_RS19190 and SOLI23_RS13810 and SOLI23_RS14005 and SOLI23_RS09050 and SOLI23_RS08825 and SOLI23_RS03940 and SOLI23_RS01065 and SOLI23_RS09255 and SOLI23_RS04815 and SOLI23_RS19245 and SOLI23_RS09275 and SOLI23_RS05510 and SOLI23_RS15975 and SOLI23_RS01220 and SOLI23_RS09600.
- 13-methyl-3-hydroxy-tetra-decanoyl-ACP => H2O + 13-methyl-trans-tetra-dec-2-enoyl-ACP in the cytosol. 13-methyl-3-hydroxy-tetra-decanoyl-ACP hydro-lyase (EC 4.2.1.0), no gene assigned.
- NADH + H+ + 13-methyl-trans-tetra-dec-2-enoyl-ACP => NAD + 13-methyl-tetra-decanoyl-ACP in the cytosol. 13-methyl-trans-tetra-dec-2-enoyl-ACP:NAD+ oxidoreductase (A-specific) (EC 1.3.1.0), encoded by SOLI23_RS04875.
- Malonyl-acyl-carrierprotein- + 13-methyl-tetra-decanoyl-ACP => CO2 + ACP + 15-methyl-3-oxo-hexa-decanoyl-ACP in the cytosol. 13-methyl-tetra-decanoyl-ACP:malonyl-[acyl-carrier-protein] C-acyltransferase (decarboxylating) (EC 2.3.1.0), encoded by SOLI23_RS04075 and SOLI23_RS02345 and SOLI23_RS00245 and SOLI23_RS02350.
- NADPH + H+ + 15-methyl-3-oxo-hexa-decanoyl-ACP <=> NADP + 15-methyl-3-hydroxy-hexa-decanoyl-ACP in the cytosol. 15-methyl-3-oxo-hexa-decanoyl-ACP:NADP+ oxidoreductase (EC 1.1.1.0), encoded by SOLI23_RS09270 and SOLI23_RS03395 and SOLI23_RS00255 and SOLI23_RS19650 and SOLI23_RS13725 and SOLI23_RS14465 and SOLI23_RS19190 and SOLI23_RS13810 and SOLI23_RS14005 and SOLI23_RS09050 and SOLI23_RS08825 and SOLI23_RS03940 and SOLI23_RS01065 and SOLI23_RS09255 and SOLI23_RS04815 and SOLI23_RS19245 and SOLI23_RS09275 and SOLI23_RS05510 and SOLI23_RS15975 and SOLI23_RS01220 and SOLI23_RS09600.
- 15-methyl-3-hydroxy-hexa-decanoyl-ACP => H2O + 15-methyl-trans-hexa-dec-2-enoyl-ACP in the cytosol. 15-methyl-3-hydroxy-hexa-decanoyl-ACP hydro-lyase (EC 4.2.1.0), no gene assigned.
- NADH + H+ + 15-methyl-trans-hexa-dec-2-enoyl-ACP => NAD + 15-methyl-hexa-decanoyl-ACP in the cytosol. 15-methyl-trans-hexa-dec-2-enoyl-ACP:NAD+ oxidoreductase (A-specific) (EC 1.3.1.0), encoded by SOLI23_RS04875.
- NADPH + H+ + 4-methyl-3-oxo-pentanoyl-ACP <=> NADP + 4-methyl-3-hydroxy-pentanoyl-ACP in the cytosol. 4-methyl-3-oxo-pentanoyl-ACP:NADP+ oxidoreductase (EC 1.1.1.0), encoded by SOLI23_RS09270 and SOLI23_RS00255 and SOLI23_RS03395 and SOLI23_RS19650 and SOLI23_RS13725 and SOLI23_RS14465 and SOLI23_RS19190 and SOLI23_RS13810 and SOLI23_RS14005 and SOLI23_RS09050 and SOLI23_RS08825 and SOLI23_RS03940 and SOLI23_RS01065 and SOLI23_RS09255 and SOLI23_RS04815 and SOLI23_RS19245 and SOLI23_RS09275 and SOLI23_RS05510 and SOLI23_RS15975 and SOLI23_RS01220 and SOLI23_RS09600.
- NADPH + H+ + 4-methyl-3-oxo-hexanoyl-ACP <=> NADP + 4-methyl-3-hydroxy-hexanoyl-ACP in the cytosol. 4-methyl-3-oxo-hexanoyl-ACP:NADP+ oxidoreductase (EC 1.1.1.0), encoded by SOLI23_RS09270 and SOLI23_RS00255 and SOLI23_RS03395 and SOLI23_RS19650 and SOLI23_RS13725 and SOLI23_RS14465 and SOLI23_RS19190 and SOLI23_RS13810 and SOLI23_RS14005 and SOLI23_RS09050 and SOLI23_RS08825 and SOLI23_RS03940 and SOLI23_RS01065 and SOLI23_RS09255 and SOLI23_RS04815 and SOLI23_RS19245 and SOLI23_RS09275 and SOLI23_RS05510 and SOLI23_RS15975 and SOLI23_RS01220 and SOLI23_RS09600.
- 4-methyl-3-hydroxy-hexanoyl-ACP => H2O + 4-methyl-trans-hex-2-enoyl-ACP in the cytosol. 4-methyl-3-hydroxy-hexanoyl-ACP hydro-lyase (EC 4.2.1.0), no gene assigned.
- NADH + H+ + 4-methyl-trans-hex-2-enoyl-ACP => NAD + 4-methyl-hexanoyl-ACP in the cytosol. 4-methyl-trans-hex-2-enoyl-ACP:NAD+ oxidoreductase (A-specific) (EC 1.3.1.0), encoded by SOLI23_RS04875.
- Malonyl-acyl-carrierprotein- + 4-methyl-hexanoyl-ACP => CO2 + ACP + 6-methyl-3-oxo-octanoyl-ACP in the cytosol. 4-methyl-hexanoyl-ACP:malonyl-[acyl-carrier-protein] C-acyltransferase (decarboxylating) (EC 2.3.1.0), encoded by SOLI23_RS04075 and SOLI23_RS02345 and SOLI23_RS00245 and SOLI23_RS02350.
- NADPH + H+ + 6-methyl-3-oxo-octanoyl-ACP <=> NADP + 6-methyl-3-hydroxy-octanoyl-ACP in the cytosol. 6-methyl-3-oxo-octanoyl-ACP:NADP+ oxidoreductase (EC 1.1.1.0), encoded by SOLI23_RS09270 and SOLI23_RS00255 and SOLI23_RS03395 and SOLI23_RS19650 and SOLI23_RS13725 and SOLI23_RS14465 and SOLI23_RS14005 and SOLI23_RS19190 and SOLI23_RS13810 and SOLI23_RS09050 and SOLI23_RS08825 and SOLI23_RS03940 and SOLI23_RS01065 and SOLI23_RS09255 and SOLI23_RS04815 and SOLI23_RS19245 and SOLI23_RS09275 and SOLI23_RS05510 and SOLI23_RS15975 and SOLI23_RS01220 and SOLI23_RS09600.
- 6-methyl-3-hydroxy-octanoyl-ACP => H2O + 6-methyl-trans-oct-2-enoyl-ACP in the cytosol. 6-methyl-3-hydroxy-octanoyl-ACP hydro-lyase (EC 4.2.1.0), no gene assigned.
- NADH + H+ + 6-methyl-trans-oct-2-enoyl-ACP => NAD + 6-methyl-octanoyl-ACP in the cytosol. 6-methyl-trans-oct-2-enoyl-ACP:NAD+ oxidoreductase (A-specific) (EC 1.3.1.0), encoded by SOLI23_RS04875.
- Malonyl-acyl-carrierprotein- + 6-methyl-octanoyl-ACP => CO2 + ACP + 8-methyl-3-oxo-decanoyl-ACP in the cytosol. 6-methyl-octanoyl-ACP:malonyl-[acyl-carrier-protein] C-acyltransferase (decarboxylating) (EC 2.3.1.0), encoded by SOLI23_RS04075 and SOLI23_RS02345 and SOLI23_RS00245 and SOLI23_RS02350.
- NADPH + H+ + 8-methyl-3-oxo-decanoyl-ACP <=> NADP + 8-methyl-3-hydroxy-decanoyl-ACP in the cytosol. 8-methyl-3-oxo-decanoyl-ACP:NADP+ oxidoreductase (EC 1.1.1.0), encoded by SOLI23_RS09270 and SOLI23_RS00255 and SOLI23_RS03395 and SOLI23_RS19650 and SOLI23_RS13725 and SOLI23_RS14465 and SOLI23_RS14005 and SOLI23_RS19190 and SOLI23_RS13810 and SOLI23_RS09050 and SOLI23_RS08825 and SOLI23_RS03940 and SOLI23_RS01065 and SOLI23_RS09255 and SOLI23_RS04815 and SOLI23_RS19245 and SOLI23_RS09275 and SOLI23_RS05510 and SOLI23_RS15975 and SOLI23_RS01220 and SOLI23_RS09600.
- 8-methyl-3-hydroxy-decanoyl-ACP => H2O + 8-methyl-trans-dec-2-enoyl-ACP in the cytosol. 8-methyl-3-hydroxy-decanoyl-ACP hydro-lyase (EC 4.2.1.0), no gene assigned.
- NADH + H+ + 8-methyl-trans-dec-2-enoyl-ACP => NAD + 8-methyl-decanoyl-ACP in the cytosol. 8-methyl-trans-dec-2-enoyl-ACP:NAD+ oxidoreductase (A-specific) (EC 1.3.1.0), encoded by SOLI23_RS04875.
- Malonyl-acyl-carrierprotein- + 8-methyl-decanoyl-ACP => CO2 + ACP + 10-methyl-3-oxo-dodecanoyl-ACP in the cytosol. 8-methyl-decanoyl-ACP:malonyl-[acyl-carrier-protein] C-acyltransferase (decarboxylating) (EC 2.3.1.0), encoded by SOLI23_RS04075 and SOLI23_RS02345 and SOLI23_RS00245 and SOLI23_RS02350.
- NADPH + H+ + 10-methyl-3-oxo-dodecanoyl-ACP <=> NADP + 10-methyl-3-hydroxy-dodecanoyl-ACP in the cytosol. 10-methyl-3-oxo-dodecanoyl-ACP:NADP+ oxidoreductase (EC 1.1.1.0), encoded by SOLI23_RS09270 and SOLI23_RS03395 and SOLI23_RS00255 and SOLI23_RS19650 and SOLI23_RS13725 and SOLI23_RS14465 and SOLI23_RS14005 and SOLI23_RS19190 and SOLI23_RS13810 and SOLI23_RS09050 and SOLI23_RS08825 and SOLI23_RS03940 and SOLI23_RS01065 and SOLI23_RS09255 and SOLI23_RS04815 and SOLI23_RS19245 and SOLI23_RS09275 and SOLI23_RS05510 and SOLI23_RS15975 and SOLI23_RS01220 and SOLI23_RS09600.